SRR9220613.asm1 (Gibbons-Lab/2021_microbiome_course_data): Anaplerotic Reactions
Organism: an organism or community that the file does not name
8 reactions and 12 genes.
The model file names no subsystems; reactions are grouped by the subsystem or pathway that their identifiers have in BiGG, VMH, KEGG or MetaCyc, so a group may be only a fragment of its pathway.

1. Isocitrate lyase (ICL), EC 4.1.3.1
   Isocitrate => Glyoxylate + Succinate  (cytosol)
   Genes: k141_30_4

2. Malate synthase (MALS), EC 2.3.3.9
   Acetyl-CoA + Glyoxylate + H2O => Coenzyme A + H+ + L-Malate  (cytosol)
   Genes: k141_30_3

3. Malic enzyme (NAD) (ME1), EC 1.1.1.38, 1.1.1.39
   L-Malate + Nicotinamide adenine dinucleotide => CO2 + Nicotinamide adenine dinucleotide - reduced + Pyruvate  (cytosol)
   Genes: k141_14_61 or k141_21_115

4. Malic enzyme (NADP) (ME2), EC 1.1.1.40
   L-Malate + Nicotinamide adenine dinucleotide phosphate => CO2 + Nicotinamide adenine dinucleotide phosphate - reduced + Pyruvate  (cytosol)
   Genes: k141_14_61 or k141_21_115

5. Inorganic diphosphatase (PPA), EC 3.6.1.1
   H2O + Diphosphate => H+ + 2 Phosphate  (cytosol)
   Genes: k141_14_65 or k141_18_59 or k141_21_82 or k141_30_261 or k141_30_618 or k141_30_651

6. Inorganic triphosphatase (PPA2), EC 3.6.1.25
   H2O + Inorganic triphosphate => H+ + Phosphate + Diphosphate  (cytosol)
   Genes: k141_18_59 or k141_21_82 or k141_30_651

7. Phosphoenolpyruvate carboxylase (PPC), EC 4.1.1.31
   CO2 + H2O + Phosphoenolpyruvate => H+ + Oxaloacetate + Phosphate  (cytosol)
   Genes: k141_23_20

8. Phosphoenolpyruvate carboxykinase (PPCK), EC 4.1.1.49
   ATP + Oxaloacetate => ADP + CO2 + Phosphoenolpyruvate  (cytosol)
   Genes: k141_36_50

Genes: k141_30_4, k141_30_3, k141_14_61, k141_21_115, k141_14_65, k141_18_59, k141_21_82, k141_30_261, k141_30_618, k141_30_651, k141_23_20, k141_36_50